Biosynthesis of secondary metabolites - Vibrio parahaemolyticus O1:K33 CDC_K4557 (part 2 of 3)
KEGG pathway vpk01110
Organism: Vibrio parahaemolyticus O1:K33 CDC_K4557 (Prokaryotes > Bacteria > other Gammaproteobacteria > Vibrio)
Derived from the reference map by orthology, which does not show that the pathway is active here.
Only part of this genome's gene assignments is listed here.

C10-C20 isoprenoid biosynthesis, bacteria (module M00364, complete in this genome)
Step 2: Geranyl diphosphate + Isopentenyl diphosphate <=> trans,trans-Farnesyl diphosphate. Geranyl diphosphate + Isopentenyl diphosphate <=> Diphosphate + trans,trans-Farnesyl diphosphate (R02003, EC 2.5.1.10). Catalysed by farnesyl diphosphate synthase: M636_18405.
Step 3: trans,trans-Farnesyl diphosphate + Isopentenyl diphosphate <=> Geranylgeranyl diphosphate. Reaction R02061.

Ubiquinone biosynthesis, O2-independent, prokaryotes, chorismate (+ polyprenyl-PP) => ubiquinol (module M00989, partly present)
Step 1: Chorismate <=> 4-Hydroxybenzoate. Reaction R01302 (M636_22525), as in step 1 of module M00117.
Step 2: 4-Hydroxybenzoate + all-trans-Polyprenyl diphosphate <=> 4-Hydroxy-3-polyprenylbenzoate. Reaction R05000 (ubiA), as in step 2 of module M00117.
Step 3: 4-Hydroxy-3-polyprenylbenzoate <=> 2-Polyprenylphenol. Reaction R04985 (M636_22270, M636_20180), as in step 3 of module M00117.
Step 4: 2-Polyprenylphenol <=> 2-Polyprenyl-6-hydroxyphenol. 2-Polyprenylphenol + Prephenate + Acceptor <=> 2-Polyprenyl-6-hydroxyphenol + Phenylpyruvate + CO2 + Reduced acceptor (R13439, EC 1.97.1.15). Catalysed by 2-(all-trans-polyprenyl)phenol 6-hydroxylase (prephenate) UbiU: M636_09715; 2-(all-trans-polyprenyl)phenol 6-hydroxylase (prephenate) UbiV: M636_09710.
Step 5: 2-Polyprenyl-6-hydroxyphenol <=> 2-Polyprenyl-6-methoxyphenol. Reaction R08769 (M636_12165), as in step 5 of module M00117.
Step 6: 2-Polyprenyl-6-methoxyphenol <=> 2-Methoxy-6-all-trans-polyprenyl-1,4-benzoquinol. 2-Polyprenyl-6-methoxyphenol + Prephenate + Acceptor <=> 2-Methoxy-6-all-trans-polyprenyl-1,4-benzoquinol + Phenylpyruvate + CO2 + Reduced acceptor (R13440, EC 1.97.1.15). Catalysed by 2-(all-trans-polyprenyl)phenol 6-hydroxylase (prephenate) UbiU: M636_09715; 2-(all-trans-polyprenyl)phenol 6-hydroxylase (prephenate) UbiV: M636_09710.
Step 7: 2-Methoxy-6-all-trans-polyprenyl-1,4-benzoquinol <=> 5-Methoxy-2-methyl-3-(all-trans-polyprenyl)benzene-1,4-diol. Reaction R09737 (ubiE), as in step 7 of module M00117.
Step 8: 5-Methoxy-2-methyl-3-(all-trans-polyprenyl)benzene-1,4-diol <=> 3-Demethylubiquinol. 5-Methoxy-2-methyl-3-(all-trans-polyprenyl)benzene-1,4-diol + Prephenate + Acceptor <=> 3-Demethylubiquinol + Phenylpyruvate + CO2 + Reduced acceptor (R13441, EC 1.97.1.15). Catalysed by 2-(all-trans-polyprenyl)phenol 6-hydroxylase (prephenate) UbiU: M636_09715; 2-(all-trans-polyprenyl)phenol 6-hydroxylase (prephenate) UbiV: M636_09710.
Step 9: 3-Demethylubiquinol <=> Ubiquinol. Reaction R12657 (M636_12165), as in step 9 of module M00117.

Lysine biosynthesis, DAP aminotransferase pathway, aspartate => lysine (module M00527, partly present)
Step 1: L-Aspartate <=> 4-Phospho-L-aspartate. Reaction R00480 (M636_08225, M636_09170, M636_13475, thrA, metL), as in step 1 of module M00018.
Step 2: 4-Phospho-L-aspartate <=> L-Aspartate 4-semialdehyde. Reaction R02291 (M636_10960, M636_11225), as in step 2 of module M00018.
Step 3: L-Aspartate 4-semialdehyde <=> (2S,4S)-4-Hydroxy-2,3,4,5-tetrahydrodipicolinate. L-Aspartate 4-semialdehyde + Pyruvate <=> (2S,4S)-4-Hydroxy-2,3,4,5-tetrahydrodipicolinate + H2O (R10147, EC 4.3.3.7). Catalysed by 4-hydroxy-tetrahydrodipicolinate synthase: M636_10560.
Step 4: (2S,4S)-4-Hydroxy-2,3,4,5-tetrahydrodipicolinate <=> 2,3,4,5-Tetrahydrodipicolinate. 2,3,4,5-Tetrahydrodipicolinate + NAD+ + H2O <=> (2S,4S)-4-Hydroxy-2,3,4,5-tetrahydrodipicolinate + NADH + H+ (R04198, EC 1.17.1.8). Catalysed by 4-hydroxy-tetrahydrodipicolinate reductase: M636_19475. Alternatively: 2,3,4,5-Tetrahydrodipicolinate + NADP+ + H2O <=> (2S,4S)-4-Hydroxy-2,3,4,5-tetrahydrodipicolinate + NADPH + H+ (R04199, EC 1.17.1.8). Catalysed by 4-hydroxy-tetrahydrodipicolinate reductase: M636_19475.
Step 5: 2,3,4,5-Tetrahydrodipicolinate <=> LL-2,6-Diaminoheptanedioate. Reaction R07613.
Step 6: LL-2,6-Diaminoheptanedioate <=> meso-2,6-Diaminoheptanedioate (R02735, EC 5.1.1.7). Catalysed by diaminopimelate epimerase: dapF (M636_22360).
Step 7: meso-2,6-Diaminoheptanedioate <=> L-Lysine. meso-2,6-Diaminoheptanedioate <=> L-Lysine + CO2 (R00451, EC 4.1.1.20). Catalysed by diaminopimelate decarboxylase: M636_07120, M636_22355.

Photorespiration (module M00532, partly present)
Step 1: D-Ribulose 1,5-bisphosphate <=> 2-Phosphoglycolate + 3-Phospho-D-glycerate. Reaction R03140.
Step 2: 2-Phosphoglycolate <=> Glycolate. 2-Phosphoglycolate + H2O <=> Glycolate + Orthophosphate (R01334, EC 3.1.3.18). Catalysed by phosphoglycolate phosphatase: M636_23465.
Step 3: Glycolate + Oxygen <=> Glyoxylate + Hydrogen peroxide. Reaction R00475.
Step 4: Hydrogen peroxide <=> Oxygen. 2 Hydrogen peroxide <=> Oxygen + 2 H2O (R00009, EC 1.11.1.6). Catalysed by catalase: M636_00840, M636_05945.
Step 5: From the product of step 3: Glyoxylate + L-Glutamate <=> 2-Oxoglutarate + Glycine. Glycine + 2-Oxoglutarate <=> Glyoxylate + L-Glutamate (R00372, EC 2.6.1.44, 2.6.1.-). Catalysed by alanine-glyoxylate transaminase / serine-glyoxylate transaminase / serine-pyruvate transaminase: M636_08235; 2-aminoadipate transaminase: M636_01275.
- Alternative to step 5: Glyoxylate => Glycine. L-Alanine + Glyoxylate <=> Pyruvate + Glycine (R00369, EC 2.6.1.44, 2.6.1.-). Catalysed by alanine-glyoxylate transaminase / serine-glyoxylate transaminase / serine-pyruvate transaminase: M636_08235; 2-aminoadipate transaminase: M636_01275.
Step 6: Glycine <=> L-Serine. 5,10-Methylenetetrahydrofolate + Glycine + H2O <=> Tetrahydrofolate + L-Serine (R00945, EC 2.1.2.1). Catalysed by glycine hydroxymethyltransferase: M636_03465, glyA (M636_18265).
Step 7: L-Serine + Glyoxylate <=> Hydroxypyruvate + Glycine (R00588, EC 2.6.1.45). Catalysed by alanine-glyoxylate transaminase / serine-glyoxylate transaminase / serine-pyruvate transaminase: M636_08235.
Step 8: Hydroxypyruvate <=> D-Glycerate. D-Glycerate + NAD+ <=> Hydroxypyruvate + NADH + H+ (R01388, EC 1.1.1.29). Catalysed by glycerate dehydrogenase: M636_08415.
Step 9: D-Glycerate <=> 3-Phospho-D-glycerate. Reaction R01514.
Step 10: From the product of step 7: Glycine <=> Ammonia. Glycine + Tetrahydrofolate + NAD+ <=> 5,10-Methylenetetrahydrofolate + Ammonia + CO2 + NADH + H+ (R01221, EC 1.4.1.27). Catalysed by glycine cleavage system P protein (glycine dehydrogenase): M636_03455; dihydrolipoyl dehydrogenase: M636_09370; glycine cleavage system T protein (aminomethyltransferase): gcvT (M636_03475); glycine cleavage system H protein: M636_03460.

Siroheme biosynthesis, glutamyl-tRNA => siroheme (module M00846, partly present)
Step 1: L-Glutamyl-tRNA(Glu) <=> (S)-4-Amino-5-oxopentanoate. Reaction R04109 (hemA), as in step 2 of module M00121.
Step 2: (S)-4-Amino-5-oxopentanoate <=> 5-Aminolevulinate. Reaction R02272 (M636_09570), as in step 3 of module M00121.
Step 3: 5-Aminolevulinate <=> Porphobilinogen. Reaction R00036 (M636_21275), as in step 4 of module M00121.
Step 4: Porphobilinogen <=> Hydroxymethylbilane. Reaction R00084 (M636_22335), as in step 5 of module M00121.
Step 5: Hydroxymethylbilane <=> Uroporphyrinogen III. Reaction R03165 (M636_22330), as in step 6 of module M00121.
Step 6: Uroporphyrinogen III <=> Precorrin 2. 2 S-Adenosyl-L-methionine + Uroporphyrinogen III <=> 2 S-Adenosyl-L-homocysteine + Precorrin 2 (R03194, EC 2.1.1.107). Catalysed by uroporphyrin-III C-methyltransferase: M636_04300, M636_04700, M636_20290; uroporphyrin-III C-methyltransferase: M636_22325.
Step 7: Precorrin 2 <=> Sirohydrochlorin. Precorrin 2 + NAD+ <=> Sirohydrochlorin + NADH + H+ (R03947, EC 1.3.1.76). Catalysed by precorrin-2 dehydrogenase: M636_13970.
Step 8: Sirohydrochlorin <=> Siroheme. Reaction R02864.

Pantothenate biosynthesis, valine/L-aspartate => pantothenate (module M00119, partly present)
Step 1: L-Valine <=> 3-Methyl-2-oxobutanoic acid. Reaction R01214 (M636_21935), as in step 5 of module M00019.
Step 2: 3-Methyl-2-oxobutanoic acid <=> 2-Dehydropantoate. 5,10-Methylenetetrahydrofolate + 3-Methyl-2-oxobutanoic acid + H2O <=> Tetrahydrofolate + 2-Dehydropantoate (R01226, EC 2.1.2.11). Catalysed by 3-methyl-2-oxobutanoate hydroxymethyltransferase: M636_09415.
Step 3: 2-Dehydropantoate <=> (R)-Pantoate. (R)-Pantoate + NADP+ <=> 2-Dehydropantoate + NADPH + H+ (R02472, EC 1.1.1.169). Catalysed by 2-dehydropantoate 2-reductase: M636_10115.
Step 4: New starting compound: L-Aspartate <=> beta-Alanine. L-Aspartate <=> beta-Alanine + CO2 (R00489, EC 4.1.1.11). Catalysed by aspartate 1-decarboxylase: M636_15620.
Step 5: (R)-Pantoate + beta-Alanine <=> Pantothenate. ATP + (R)-Pantoate + beta-Alanine <=> AMP + Diphosphate + Pantothenate (R02473, EC 6.3.2.1). Catalysed by pantoate--beta-alanine ligase: panC (M636_09410).

Ornithine-ammonia cycle (module M00978, partly present)
Step 1: Ammonia <=> L-Glutamine. ATP + L-Glutamate + Ammonia <=> ADP + Orthophosphate + L-Glutamine (R00253, EC 6.3.1.2). Catalysed by glutamine synthetase: glnA (M636_21190).
Step 2: L-Glutamine <=> Carbamoyl phosphate. 2 ATP + L-Glutamine + HCO3- + H2O <=> 2 ADP + Orthophosphate + L-Glutamate + Carbamoyl phosphate (R00575, EC 6.3.5.5). Catalysed by carbamoyl-phosphate synthase large subunit: carB (M636_19465); carbamoyl-phosphate synthase small subunit: M636_19470.
Step 3: Carbamoyl phosphate <=> L-Citrulline. Carbamoyl phosphate + L-Ornithine <=> Orthophosphate + L-Citrulline (R01398, EC 2.1.3.3). Catalysed by ornithine carbamoyltransferase: M636_08540.
Step 4: L-Citrulline <=> N-(L-Arginino)succinate. ATP + L-Citrulline + L-Aspartate <=> AMP + Diphosphate + N-(L-Arginino)succinate (R01954, EC 6.3.4.5). Catalysed by argininosuccinate synthase: M636_23680.
Step 5: N-(L-Arginino)succinate <=> L-Arginine. N-(L-Arginino)succinate <=> Fumarate + L-Arginine (R01086, EC 4.3.2.1). Catalysed by argininosuccinate lyase / amino-acid N-acetyltransferase: M636_23685.
Step 6: L-Arginine <=> CO2 + Ammonia. Reaction R13308.

Trehalose biosynthesis, D-glucose-1P => trehalose (module M00565, partly present)
Step 1: D-Glucose 1-phosphate <=> ADP-glucose. ATP + D-Glucose 1-phosphate <=> Diphosphate + ADP-glucose (R00948, EC 2.7.7.27). Catalysed by glucose-1-phosphate adenylyltransferase: glgC (M636_03610), glgC (M636_16570).
Step 2: ADP-glucose <=> Amylose. ADP-glucose + Amylose <=> ADP + Amylose (R02421, EC 2.4.1.21). Catalysed by starch synthase: M636_16565.
Step 3: Amylose <=> Starch (R02110, EC 2.4.1.18). Catalysed by 1,4-alpha-glucan branching enzyme: M636_06905.
Step 4: Starch <=> Maltodextrin. Starch + n H2O <=> (n+1) Maltodextrin (R11261, EC 3.2.1.68). Catalysed by isoamylase: M636_07030.
Step 5: Maltodextrin <=> 1-alpha-D-[(1->4)-alpha-D-Glucosyl](n-1)-alpha-D-glucopyranoside. Reaction R01824.
Step 6: 1-alpha-D-[(1->4)-alpha-D-Glucosyl](n-1)-alpha-D-glucopyranoside <=> alpha,alpha-Trehalose. Reaction R11256.

dTDP-L-Rha biosynthesis, Glc-1P => dTDP-L-Rha (module M00793, partly present)
Step 1: D-Glucose 1-phosphate <=> dTDP-glucose. dTTP + D-Glucose 1-phosphate <=> Diphosphate + dTDP-glucose (R02328, EC 2.7.7.24). Catalysed by glucose-1-phosphate thymidylyltransferase: M636_20755.
Step 2: dTDP-glucose <=> dTDP-4-oxo-6-deoxy-D-glucose. dTDP-glucose <=> dTDP-4-oxo-6-deoxy-D-glucose + H2O (R06513, EC 4.2.1.46). Catalysed by dTDP-glucose 4,6-dehydratase: M636_20760.
Step 3: dTDP-4-oxo-6-deoxy-D-glucose <=> dTDP-4-dehydro-beta-L-rhamnose. Reaction R06514.
Step 4: dTDP-4-dehydro-beta-L-rhamnose <=> dTDP-L-rhamnose. dTDP-L-rhamnose + NADP+ <=> dTDP-4-dehydro-beta-L-rhamnose + NADPH + H+ (R02777, EC 1.1.1.133). Catalysed by dTDP-4-dehydrorhamnose reductase: M636_20620.

Further reactions
- 3-Oxo-OPC8-CoA <=> OPC6-CoA. OPC6-CoA + Acetyl-CoA <=> CoA + 3-Oxo-OPC8-CoA (R07891, EC 2.3.1.16). Catalysed by acetyl-CoA acyltransferase: fadI (M636_10880), fadA (M636_21705).
- 3-Oxo-OPC6-CoA <=> OPC4-CoA. OPC4-CoA + Acetyl-CoA <=> CoA + 3-Oxo-OPC6-CoA (R07895, EC 2.3.1.16). Catalysed by acetyl-CoA acyltransferase: fadI, fadA.
- 3-Oxo-OPC4-CoA <=> (+)-7-Isojasmonic acid CoA. (+)-7-Isojasmonic acid CoA + Acetyl-CoA <=> CoA + 3-Oxo-OPC4-CoA (R07899, EC 2.3.1.16). Catalysed by acetyl-CoA acyltransferase: fadI, fadA.
- Acetyl-CoA <=> Acetoacetyl-CoA. 2 Acetyl-CoA <=> CoA + Acetoacetyl-CoA (R00238, EC 2.3.1.16, 2.3.1.9). Catalysed by acetyl-CoA C-acetyltransferase: M636_02315, M636_05000, M636_05415; acetyl-CoA acyltransferase: fadI, fadA.
- (S)-3-Hydroxy-3-methylglutaryl-CoA <=> (R)-Mevalonate. (R)-Mevalonate + CoA + 2 NADP+ <=> (S)-3-Hydroxy-3-methylglutaryl-CoA + 2 NADPH + 2 H+ (R02082, EC 1.1.1.34). Catalysed by hydroxymethylglutaryl-CoA reductase (NADPH): M636_04215.
- trans-Anhydromevalonate 5-phosphate <=> Isopentenyl phosphate. trans-Anhydromevalonate 5-phosphate <=> Isopentenyl phosphate + CO2 (R12895, EC 4.1.1.126). Catalysed by flavin prenyltransferase: M636_20180.
- D-Fructose 6-phosphate <=> D-Mannose 6-phosphate. D-Mannose 6-phosphate <=> D-Fructose 6-phosphate (R00772, EC 5.3.1.8). Catalysed by mannose-6-phosphate isomerase: M636_04205, M636_05980.
- D-Mannose 6-phosphate <=> D-Mannose 1-phosphate (R01818, EC 5.4.2.8). Catalysed by phosphomannomutase: M636_01895.
- Indoleglycerol phosphate <=> Indole. Indoleglycerol phosphate <=> Indole + D-Glyceraldehyde 3-phosphate (R02340, EC 4.2.1.20). Catalysed by tryptophan synthase alpha chain: M636_12010; tryptophan synthase beta chain: M636_02145, M636_12015.
- L-Methionine <=> S-Adenosyl-L-methionine. Orthophosphate + Diphosphate + S-Adenosyl-L-methionine <=> ATP + L-Methionine + H2O (R00177, EC 2.5.1.6). Catalysed by S-adenosylmethionine synthetase: M636_08895.
- Prephenate <=> L-Arogenate. Oxaloacetate + L-Arogenate <=> L-Aspartate + Prephenate (R01731, EC 2.6.1.57). Catalysed by aromatic-amino-acid transaminase: M636_12330.
- L-Arogenate <=> L-Phenylalanine. L-Arogenate <=> L-Phenylalanine + H2O + CO2 (R00691, EC 4.2.1.51, 4.2.1.91). Catalysed by cyclohexadienyl dehydratase: M636_21910; chorismate mutase / prephenate dehydratase: pheA.
- L-Lysine <=> Cadaverine. L-Lysine <=> Cadaverine + CO2 (R00462, EC 4.1.1.18). Catalysed by lysine decarboxylase: M636_22935.
- L-Glutamate + L-Cysteine => gamma-L-Glutamyl-L-cysteine. ATP + L-Glutamate + L-Cysteine <=> ADP + Orthophosphate + gamma-L-Glutamyl-L-cysteine (R00894, EC 6.3.2.2). Catalysed by glutamate---cysteine ligase: M636_09260.
- trans,trans-Farnesyl diphosphate <=> di-trans,poly-cis-Undecaprenyl diphosphate. trans,trans-Farnesyl diphosphate + 8 Isopentenyl diphosphate <=> di-trans,poly-cis-Undecaprenyl diphosphate + 8 Diphosphate (R06447, EC 2.5.1.31). Catalysed by undecaprenyl diphosphate synthase: M636_10355.
- trans,trans-Farnesyl diphosphate <=> all-trans-Octaprenyl diphosphate. trans,trans-Farnesyl diphosphate + 5 Isopentenyl diphosphate <=> all-trans-Octaprenyl diphosphate + 5 Diphosphate (R09248, EC 2.5.1.90). Catalysed by octaprenyl-diphosphate synthase: M636_20125.
- Acyl-carrier protein + Malonyl-CoA <=> Malonyl-[acyl-carrier protein]. Malonyl-CoA + Acyl-carrier protein <=> CoA + Malonyl-[acyl-carrier protein] (R01626, EC 2.3.1.39). Catalysed by [acyl-carrier-protein] S-malonyltransferase: M636_11555.
- Acetyl-CoA <=> Malonyl-CoA. ATP + Acetyl-CoA + HCO3- <=> ADP + Orthophosphate + Malonyl-CoA (R00742, EC 6.4.1.2). Catalysed by acetyl-CoA carboxylase, biotin carboxylase subunit: M636_23030; acetyl-CoA carboxylase carboxyl transferase subunit alpha: M636_10415; acetyl-CoA carboxylase carboxyl transferase subunit beta: M636_03430, M636_10975; acetyl-CoA carboxylase biotin carboxyl carrier protein: M636_23035.
- Acetate <=> Acetyl-CoA. ATP + Acetate + CoA <=> AMP + Diphosphate + Acetyl-CoA (R00235, EC 6.2.1.1). Catalysed by acetyl-CoA synthetase: M636_23045.
- Propanoyl-CoA + Acetyl-CoA <=> 2-Methylacetoacetyl-CoA. Propanoyl-CoA + Acetyl-CoA <=> CoA + 2-Methylacetoacetyl-CoA (R00927, EC 2.3.1.16). Catalysed by acetyl-CoA acyltransferase: fadI, fadA.
- Acetaldehyde <=> Acetate. Acetaldehyde + NADP+ + H2O <=> Acetate + NADPH + H+ (R00711, EC 1.2.1.-). Catalysed by aldehyde dehydrogenase: M636_13560.
- Malonyl-CoA <=> Dodecanoyl-[acyl-carrier protein]. Malonyl-CoA + Acetyl-CoA <=> Dodecanoyl-[acyl-carrier protein] (R11671). Catalysed by 3-oxoacyl-[acyl-carrier protein] reductase: fabG (M636_02345), fabG (M636_04970), M636_05805, M636_11560, fabG (M636_17265); [acyl-carrier-protein] S-malonyltransferase: M636_11555.
- L-Aspartate <=> Oxaloacetate. L-Aspartate + 2-Oxoglutarate <=> Oxaloacetate + L-Glutamate (R00355, EC 2.6.1.1). Catalysed by aspartate aminotransferase: M636_04100.
- Oxaloacetate <=> Phosphoenolpyruvate. ATP + Oxaloacetate <=> ADP + Phosphoenolpyruvate + CO2 (R00341, EC 4.1.1.49). Catalysed by phosphoenolpyruvate carboxykinase (ATP): M636_21150.
- Phosphoenolpyruvate + Glycerone <=> Pyruvate + Glycerone phosphate (R01012, EC 2.7.1.121). Catalysed by phosphoenolpyruvate---glycerone phosphotransferase subunit DhaK: M636_19950.
- Pyruvate <=> Phosphoenolpyruvate. ATP + Pyruvate + H2O <=> AMP + Phosphoenolpyruvate + Orthophosphate (R00199, EC 2.7.9.2). Catalysed by pyruvate, water dikinase: M636_01145.
- Pyruvate <=> Phosphoenolpyruvate. ATP + Pyruvate <=> ADP + Phosphoenolpyruvate (R00200, EC 2.7.1.40). Catalysed by pyruvate kinase: M636_03565, M636_11640, M636_19985.
- Pyruvate <=> Acetyl-CoA. Pyruvate + CoA + NAD+ <=> Acetyl-CoA + CO2 + NADH + H+ (R00209, EC 1.2.1.104). Catalysed by pyruvate dehydrogenase E1 component: aceE (M636_09360); dihydrolipoyl dehydrogenase: M636_09370; pyruvate dehydrogenase E2 component (dihydrolipoyllysine-residue acetyltransferase): M636_09365.
- 4-Coumarate <=> 4-Hydroxystyrene. 4-Coumarate <=> 4-Hydroxystyrene + CO2 (R02952, EC 4.1.1.102). Catalysed by flavin prenyltransferase: M636_20180.
- Sinapyl alcohol <=> Syringyl lignin (R03919, EC 1.11.1.21). Catalysed by catalase-peroxidase: M636_01485, M636_03300.
- L-Tyrosine <=> 3-(4-Hydroxyphenyl)pyruvate. L-Tyrosine + 2-Oxoglutarate <=> 3-(4-Hydroxyphenyl)pyruvate + L-Glutamate (R00734, EC 2.6.1.1, 2.6.1.57, 2.6.1.9). Catalysed by aspartate aminotransferase: M636_04100; histidinol-phosphate aminotransferase: M636_16090; aromatic-amino-acid transaminase: M636_12330.
- Coniferyl alcohol <=> Guaiacyl lignin (R02596, EC 1.11.1.21). Catalysed by catalase-peroxidase: M636_01485, M636_03300.
- 4-Coumaryl alcohol <=> p-Hydroxyphenyl lignin (R04007, EC 1.11.1.21). Catalysed by catalase-peroxidase: M636_01485, M636_03300.
- Dimethylallyl diphosphate <=> tRNA containing 6-isopentenyladenosine. Dimethylallyl diphosphate + tRNA adenine <=> Diphosphate + tRNA containing 6-isopentenyladenosine (R01122, EC 2.5.1.75). Catalysed by tRNA dimethylallyltransferase: miaA (M636_23405).
- Dimethylallyl diphosphate <=> 1-Hydroxy-2-methyl-2-butenyl 4-diphosphate. Dimethylallyl diphosphate + 2 Oxidized ferredoxin + H2O <=> 1-Hydroxy-2-methyl-2-butenyl 4-diphosphate + 2 Reduced ferredoxin + 2 H+ (R08210, EC 1.17.7.4). Catalysed by 4-hydroxy-3-methylbut-2-en-1-yl diphosphate reductase: ispH.
- Menaquinone <=> Menaquinol. Menaquinone + H+ + NADH <=> Menaquinol + NAD+ (R02964, EC 1.6.5.2). Catalysed by NAD(P)H dehydrogenase (quinone): M636_07450, M636_10525.
- Phylloquinol <=> Phylloquinone. Phylloquinone + NADH + H+ <=> Phylloquinol + NAD+ (R03816, EC 1.6.5.2). Catalysed by NAD(P)H dehydrogenase (quinone): M636_07450, M636_10525.
- Diacetyl <=> (S)-Acetoin. Diacetyl + NADH + H+ <=> (S)-Acetoin + NAD+ (R09078, EC 1.1.1.304). Catalysed by meso-butanediol dehydrogenase / (S,S)-butanediol dehydrogenase / diacetyl reductase: M636_01195.
- L-Valine <=> 3-Methyl-2-oxobutanoic acid. L-Valine + Pyruvate <=> 3-Methyl-2-oxobutanoic acid + L-Alanine (R01215, EC 2.6.1.66). Catalysed by valine--pyruvate aminotransferase: avtA (M636_21755); alanine-synthesizing transaminase: M636_17040.
- 2-Oxoglutarate <=> Succinyl-CoA. 2-Oxoglutarate + CoA + NAD+ <=> Succinyl-CoA + CO2 + NADH + H+ (R08549, EC 1.2.1.105). Catalysed by 2-oxoglutarate dehydrogenase E1 component: M636_17550; dihydrolipoyl dehydrogenase: M636_09370; 2-oxoglutarate dehydrogenase E2 component (dihydrolipoamide succinyltransferase): M636_17545.
- L-Glutamate <=> 2-Oxoglutarate. 2 L-Glutamate + NADP+ <=> L-Glutamine + 2-Oxoglutarate + NADPH + H+ (R00114, EC 1.4.1.13). Catalysed by glutamate synthase (NADPH) large chain: gltB (M636_19400), gltB (M636_19410); glutamate synthase (NADPH) small chain: M636_15800, gltD (M636_19405), M636_19415.
- L-Glutamate <=> L-Glutamyl 5-phosphate. ATP + L-Glutamate <=> ADP + L-Glutamyl 5-phosphate (R00239, EC 2.7.2.11). Catalysed by glutamate 5-kinase: M636_18460.
- L-Glutamate <=> N-Acetyl-L-glutamate. Acetyl-CoA + L-Glutamate <=> CoA + N-Acetyl-L-glutamate (R00259, EC 2.3.1.1). Catalysed by argininosuccinate lyase / amino-acid N-acetyltransferase: M636_23685; amino-acid N-acetyltransferase: M636_10075.
- N-Acetyl-L-glutamate <=> N-Acetyl-L-glutamate 5-phosphate. ATP + N-Acetyl-L-glutamate <=> ADP + N-Acetyl-L-glutamate 5-phosphate (R02649, EC 2.7.2.8). Catalysed by acetylglutamate kinase: M636_23675.
- L-Glutamate + L-Aspartate 4-semialdehyde <=> 2-Oxoglutarate + L-2,4-Diaminobutanoate (R06977, EC 2.6.1.76). Catalysed by diaminobutyrate-2-oxoglutarate transaminase: M636_12120, M636_13465.
- Uroporphyrinogen I <=> Coproporphyrinogen I. Uroporphyrinogen I <=> Coproporphyrinogen I + 4 CO2 (R04972, EC 4.1.1.37). Catalysed by uroporphyrinogen decarboxylase: hemE.
- Heme <=> Heme O. Heme + H2O + trans,trans-Farnesyl diphosphate <=> Heme O + Diphosphate (R07411, EC 2.5.1.141). Catalysed by heme o synthase: M636_01940, M636_02370.
- Heme O <=> Heme A. Heme O + H2O + 2 Acceptor <=> Heme A + 2 Reduced acceptor (R07412, EC 1.17.99.9). Catalysed by heme a synthase: M636_01935.
- Heme <=> Biliverdin-IX-delta. Heme + 3 Reduced acceptor + 3 Oxygen <=> Biliverdin-IX-delta + CO + Fe2+ + 3 Acceptor + 3 H2O (R11816, EC 1.14.99.58). Catalysed by heme oxygenase (biliverdin-IX-beta and delta-forming): M636_01415.
- 3-Phospho-D-glycerate <=> 3-Phospho-D-glyceroyl phosphate. ATP + 3-Phospho-D-glycerate <=> ADP + 3-Phospho-D-glyceroyl phosphate (R01512, EC 2.7.2.3). Catalysed by phosphoglycerate kinase: M636_08925.
- 3-Phospho-D-glycerate <=> 3-Phosphonooxypyruvate. 3-Phospho-D-glycerate + NAD+ <=> 3-Phosphonooxypyruvate + NADH + H+ (R01513, EC 1.1.1.95). Catalysed by D-3-phosphoglycerate dehydrogenase / 2-oxoglutarate reductase: M636_08965.
- L-Serine <=> Pyruvate. L-Serine <=> Pyruvate + Ammonia (R00220, EC 4.3.1.17, 4.3.1.19). Catalysed by L-serine dehydratase: M636_00595, M636_12425; threonine dehydratase: M636_21925.
- L-Serine <=> O-Phospho-L-serine. O-Phospho-L-serine + H2O <=> L-Serine + Orthophosphate (R00582, EC 3.1.3.3). Catalysed by phosphoserine phosphatase: M636_09795.
- O-Phospho-L-serine <=> 3-Phosphonooxypyruvate. O-Phospho-L-serine + 2-Oxoglutarate <=> 3-Phosphonooxypyruvate + L-Glutamate (R04173, EC 2.6.1.52). Catalysed by phosphoserine aminotransferase: M636_15570.
- L-Cystathionine <=> L-Homocysteine. L-Cystathionine + H2O <=> L-Homocysteine + Ammonia + Pyruvate (R01286, EC 4.4.1.13). Catalysed by cysteine-S-conjugate beta-lyase: M636_15880.
- L-Homocysteine <=> L-Methionine. 5-Methyltetrahydrofolate + L-Homocysteine <=> Tetrahydrofolate + L-Methionine (R00946, EC 2.1.1.13). Catalysed by 5-methyltetrahydrofolate--homocysteine methyltransferase: metH (M636_08220).
- 2-(2'-Methylthio)ethylmalic acid <=> 3-(2'-Methylthio)ethylmalic acid (R08620, EC 4.2.1.170). Catalysed by 3-isopropylmalate/(R)-2-methylmalate dehydratase large subunit: M636_20045.
- 2-Oxo-5-methylthiopentanoic acid <=> Homomethionine. 2-Oxo-5-methylthiopentanoic acid + L-Amino acid <=> Homomethionine + 2-Oxo acid (R08622, EC 2.6.1.-). Catalysed by branched-chain amino acid aminotransferase: M636_21935.
- L-Homocysteine <=> L-Methionine. 5-Methyltetrahydropteroyltri-L-glutamate + L-Homocysteine <=> Tetrahydropteroyltri-L-glutamate + L-Methionine (R04405, EC 2.1.1.14). Catalysed by 5-methyltetrahydropteroyltriglutamate--homocysteine methyltransferase: M636_11875, M636_11955.
- D-Glycerate <=> 2-Phospho-D-glycerate. D-Glycerate + ATP <=> 2-Phospho-D-glycerate + ADP (R08572, EC 2.7.1.165). Catalysed by glycerate 2-kinase: M636_08065.
- 2-Phospho-D-glycerate <=> Phosphoenolpyruvate. 2-Phospho-D-glycerate <=> Phosphoenolpyruvate + H2O (R00658, EC 4.2.1.11). Catalysed by enolase 1/2/3: eno (M636_09105).
- 2-Phospho-D-glycerate <=> 3-Phospho-D-glycerate (R01518, EC 5.4.2.12). Catalysed by 2,3-bisphosphoglycerate-independent phosphoglycerate mutase: M636_23285.
- Ammonia <=> L-Glutamine. L-Glutamine + H2O <=> L-Glutamate + Ammonia (R00256, EC 3.5.1.2, 6.3.5.5). Catalysed by glutaminase: M636_08810; carbamoyl-phosphate synthase large subunit: carB; carbamoyl-phosphate synthase small subunit: M636_19470.
- L-Proline <=> (S)-1-Pyrroline-5-carboxylate. L-Proline + NAD+ <=> (S)-1-Pyrroline-5-carboxylate + NADH + H+ (R01248, EC 1.5.1.2). Catalysed by pyrroline-5-carboxylate reductase: M636_08840.
- L-Proline <=> (S)-1-Pyrroline-5-carboxylate. L-Proline + NADP+ <=> (S)-1-Pyrroline-5-carboxylate + NADPH + H+ (R01251, EC 1.5.1.2). Catalysed by pyrroline-5-carboxylate reductase: M636_08840.
- L-Proline <=> (S)-1-Pyrroline-5-carboxylate. L-Proline + Quinone <=> (S)-1-Pyrroline-5-carboxylate + Hydroquinone (R01253, EC 1.5.5.2). Catalysed by RHH-type transcriptional regulator, proline utilization regulon repressor / proline dehydrogenase / delta 1-pyrroline-5-carboxylate dehydrogenase: M636_07385.
- ATP + Glycerol <=> ADP + sn-Glycerol 3-phosphate (R00847, EC 2.7.1.30). Catalysed by glycerol kinase: glpK (M636_10010).
- Links Glycerol and Glycerone. Glycerol + NAD+ <=> Glycerone + NADH + H+ (R01034, EC 1.1.1.6). Catalysed by glycerol dehydrogenase: gldA (M636_19955).
- Links Triacylglycerol and 1,2-Diacyl-sn-glycerol. Triacylglycerol + H2O <=> 1,2-Diacyl-sn-glycerol + Fatty acid (R02250, EC 3.1.1.3). Catalysed by triacylglycerol lipase: M636_06860, M636_15885.
- CDP-diacylglycerol <=> Phosphatidylserine. CDP-diacylglycerol + L-Serine <=> CMP + Phosphatidylserine (R01800, EC 2.7.8.8). Catalysed by CDP-diacylglycerol---serine O-phosphatidyltransferase: pssA (M636_22745).
- Phosphatidylserine <=> Phosphatidylethanolamine. Phosphatidylserine <=> Phosphatidylethanolamine + CO2 (R02055, EC 4.1.1.65). Catalysed by phosphatidylserine decarboxylase: psd (M636_23305).
